One subsystem of Fischerella-sp-NIES-3754 (paromita98/RECONSTRUCTION-OF-GENOME-SCALE-METABOLIC-MODEL), a genome-scale metabolic model of an organism or community that the file does not name: 8 reactions and 12 genes.

- Plastoquinol-1 + 2 Oxidized plastocyanin => 2 H+ + 2 Reduced plastocyanin + Plastoquinone-1 in the cytosol. Plastoquinol:oxidized-plastocyanin oxidoreductase (EC 7.1.1.6, 1.10.9.1), no gene assigned.
- 2 Oxidized plastocyanin + Plastoquinol-9 => 2 H+ + 2 Reduced plastocyanin + Plastoquinone A in the cytosol. Plastoquinol:oxidized-plastocyanin oxidoreductase (EC 7.1.1.6, 1.10.9.1), no gene assigned.
- 2 H2O + 4 H+ + 4 hn + 2 Plastoquinone A => O2 + 2 plastoquinol A in the cytosol. photosystem II (EC 1.10.3.9), encoded by NZ_AP017305_1_1739977_1741029 or NZ_AP017305_1_2641179_2642246 or NZ_AP017305_1_2700305_2701345 or NZ_AP017305_1_2701388_2702461 or NZ_AP017305_1_2707354_2708409 or NZ_AP017305_1_3056830_3055757 or NZ_AP017305_1_5103531_5104604 or NZ_AP017305_1_5106316_5107389 or NZ_AP017305_1_5516844_5517896 or NZ_AP017305_1_5624034_5625107.
- 2 Oxidized-Plastocyanins + plastoquinol A => 4 H+ + Plastoquinone A + 2 Plastocyanin-Reduced in the cytosol. plastoquinol-plastocyanin reductase (EC 7.1.1.6, 1.10.9.1), no gene assigned.
- Oxidizedferredoxin + hn + Plastocyanin-Reduced => Reducedferredoxin + Oxidized-Plastocyanins in the cytosol. plastocyanin:ferredoxin oxidoreductase (light-dependent) (EC 1.97.1.12), encoded by NZ_AP017305_1_4384530_4384129.
- H+ + NADP + 2 Reducedferredoxin => NADPH + 2 Oxidizedferredoxin in the cytosol. Ferredoxin:NADP+ oxidoreductase (EC 1.18.1.2, 1.6.7.1), encoded by NZ_AP017305_1_5217655_5216375.
- 2 H+ [cytosol] + 2 Oxidized-Plastocyanins [cytosol] + (all-E)-2,3-dimethyl-5-(3,7,11,15,19,23,27,31,35-nonamethyl-2,6,10,14,18,22,26,30,34-hexatricontanonaenyl)-1,4-benzenediol [cytosol] => 4 H+ [extracellular space] + (all-E)-2,3-dimethyl-5-(3,7,11,15,19,23,27,31,35-nonamethyl-2,6,10,14,18,22,26,30,34-hexatricontanonaenyl)-2,5-cyclohexadiene-1-4-dione [cytosol] + 2 Plastocyanin-Reduced [cytosol]. plastoquinol-plastocyanin reductase (EC 7.1.1.6, 1.10.9.1), no gene assigned.
- 2 H2O [cytosol] + 4 H+ [cytosol] + hn [cytosol] + 2 (all-E)-2,3-dimethyl-5-(3,7,11,15,19,23,27,31,35-nonamethyl-2,6,10,14,18,22,26,30,34-hexatricontanonaenyl)-2,5-cyclohexadiene-1-4-dione [cytosol] => O2 [cytosol] + 4 H+ [extracellular space] + 2 (all-E)-2,3-dimethyl-5-(3,7,11,15,19,23,27,31,35-nonamethyl-2,6,10,14,18,22,26,30,34-hexatricontanonaenyl)-1,4-benzenediol [cytosol]. H2O:plastoquinone reductase (light-dependent) (EC 1.10.3.9), encoded by NZ_AP017305_1_1739977_1741029 or NZ_AP017305_1_2641179_2642246 or NZ_AP017305_1_2700305_2701345 or NZ_AP017305_1_2701388_2702461 or NZ_AP017305_1_2707354_2708409 or NZ_AP017305_1_3056830_3055757 or NZ_AP017305_1_5103531_5104604 or NZ_AP017305_1_5106316_5107389 or NZ_AP017305_1_5516844_5517896 or NZ_AP017305_1_5624034_5625107.

Subsystem: photosynthesis light reactions